filtered-Reactions.tbl (DriesClose/Validation-PaRMMoSaHN): glycine biosynthesis II
Organism: an organism or community that the file does not name
7 reactions and 5 genes.

1. pyruvate:NAD+ 2-oxidoreductase (CoA-acetylating) (rxn00154_c0), EC 1.8.1.4, 1.6.4.3
   Pyruvate + NAD + CoA → CO2 + NADH + Acetyl-CoA  (cytosol)
   Genes: (MAHDIM_00660 and MAHDIM_00665) or MAHDIM_00650 or MAHDIM_00655 or MAHDIM_11785

2. glycine synthase (rxn00908_c0), EC 1.8.1.4, 1.6.4.3
   NAD + Glycine + Tetrahydrofolate → CO2 + NADH + NH3 + 5-10-Methylenetetrahydrofolate  (cytosol)
   Genes: MAHDIM_00650 or MAHDIM_11785

3. Dihydrolipoamide:NAD+ oxidoreductase (rxn01241_c0), EC 1.8.1.4, 1.6.4.3
   NAD + Dihydrolipoamide ⇌ H+ + NADH + Lipoamide  (cytosol)
   Genes: MAHDIM_00650 or MAHDIM_11785

4. 2-oxoadipate dehydrogenase complex (rxn01418_c0), EC 1.8.1.4, 1.6.4.3
   H+ + NAD + CoA + 2-Oxoadipate → CO2 + NADH + Glutaryl-CoA  (cytosol)
   Genes: MAHDIM_00650 or MAHDIM_00655 or MAHDIM_11785

5. dihydrolipoylprotein:NAD+ oxidoreductase (rxn06493_c0), EC 1.8.1.4, 1.6.4.3
   NAD + Dihydrolipolprotein ⇌ H+ + NADH + Lipoylprotein  (cytosol)
   Genes: MAHDIM_00650 or MAHDIM_11785

6. 2-Oxoglutarate dehydrogenase complex (rxn08094_c0), EC 1.8.1.4, 1.6.4.3
   NAD + 2-Oxoglutarate + CoA → CO2 + NADH + Succinyl-CoA  (cytosol)
   Genes: MAHDIM_00650 or MAHDIM_00655 or MAHDIM_11785

7. enzyme N6-(dihydrolipoyl)lysine:NAD+ oxidoreductase (rxn15694_c0), EC 1.8.1.4, 1.6.4.3
   NAD + Dihydrolipoamide-E ⇌ H+ + NADH + Enzyme N6-(lipoyl)lysine  (cytosol)
   Genes: MAHDIM_00650 or MAHDIM_11785